model_Formicicum_BIT2 (pg42876/Formicicum_project): Vitamins and Cofactor Biosynthesis
Organism: an organism or community that the file does not name
16 reactions and 18 genes.
The model file names no subsystems; reactions are grouped by the subsystem or pathway that their identifiers have in BiGG, VMH, KEGG or MetaCyc, so a group may be only a fragment of its pathway.

- 2 S-Adenosyl-L-methionine + Cobalt-dihydro-precorrin 6 → H+ + CO2 + 2 S-Adenosyl-L-homocysteine + Cobalt-precorrin 8 in the cytosol. 2.0 amet_c + codhpre6_c → 2.0 ahcys_c + co2_c + h_c + copre8_c (EC 2.1.1.132), encoded by EKF86473 and EKF87023.
- Cobalt-precorrin 8 ⇌ Cobyrinate in the cytosol. copre8_c ⇌ cobya_c (EC 5.4.99.60), encoded by EKF85662.
- Cobyrinate + 2 ATP + H2O + 2 L-Glutamine → Diphosphate + H+ + Cob(II)yrinate a,c diamide + 2 L-Glutamate + 2 ADP in the cytosol. 2.0 atp_c + 2.0 gln__L_c + h2o_c + cobya_c → 2.0 adp_c + 2.0 glu__L_c + h_c + ppi_c + co2dam_c, encoded by EKF86965.
- H+ + NADPH + 2-Dehydropantoate ⇌ NADP+ + (R)-Pantoate in the cytosol. 2dhp_c + h_c + nadph_c ⇌ nadp_c + pant__R_c (EC 1.1.1.169), no gene assigned.
- S-Adenosyl-L-methionine + Cobalt-precorrin 4 → H+ + Cobalt-precorrin 5 + S-Adenosyl-L-homocysteine in the cytosol. amet_c + copre4_c → ahcys_c + h_c + copre5_c (EC 2.1.1.133), encoded by EKF85684 or EKF85898.
- S-Adenosyl-L-methionine + H2O + Cobalt-precorrin 5 → Acetaldehyde + H+ + S-Adenosyl-L-homocysteine + Cobalt-precorrin 6 in the cytosol. amet_c + h2o_c + copre5_c → acald_c + ahcys_c + h_c + copre6_c (EC 2.1.1.-), encoded by EKF86918 and EKF84826.
- Co2+ + Dihydrosirohydrochlorin → 3 H+ + Cobalt-precorrin-2 in the cytosol. cobalt2_c + dscl_c → 3.0 h_c + copre2_c (EC 4.99.1.3), encoded by EKF85876 or EKF86817.
- UTP + 4-Amino-5-hydroxymethyl-2-methylpyrimidine → H+ + 4-Amino-2-methyl-5-phosphomethylpyrimidine + UDP in the cytosol. 4ahmmp_c + utp_c → 4ampm_c + h_c + udp_c, encoded by EKF86452.
- 4-Amino-5-hydroxymethyl-2-methylpyrimidine + GTP → GDP + H+ + 4-Amino-2-methyl-5-phosphomethylpyrimidine in the cytosol. 4ahmmp_c + gtp_c → 4ampm_c + gdp_c + h_c, encoded by EKF86452.
- CTP + 4-Amino-5-hydroxymethyl-2-methylpyrimidine → H+ + 4-Amino-2-methyl-5-phosphomethylpyrimidine + CDP in the cytosol. 4ahmmp_c + ctp_c → 4ampm_c + cdp_c + h_c, encoded by EKF86452.
- L-Cysteine + CTP + D-4'-Phosphopantothenate → N-((R)-4-Phosphopantothenoyl)-L-cysteine + H+ + Phosphate + CDP in the cytosol. 4ppan_c + ctp_c + cys__L_c → 4ppcys_c + cdp_c + h_c + pi_c (EC 6.3.2.5), encoded by EKF86621.
- 2 S-Adenosyl-L-methionine + 2 Flavodoxin reduced + De-hypoxanthine futalosine → 2 5'-Deoxyadenosine + 2 L-Methionine + 2 Flavodoxin semi oxidized + Cyclic de-hypoxanthine futalosine in the cytosol. 2.0 amet_c + 2.0 flxr_c + dhxfut_c → 2.0 dad_5_c + 2.0 flxso_c + 2.0 met__L_c + cdhxfut_c, encoded by EKF86613 or EKF84854.
- 5-amino-1-(5-phospho-D-ribosyl)imidazole → Formate + Ammonium + 5-hydroxybenzimidazole + Phosphate in the cytosol. air_c → for_c + nh4_c + pi_c + 5hbzid_c, encoded by EKF87134 or EKF87075.
- 3 Menaquinone 8 + Protoporphyrinogen IX → 3 Menaquinol 8 + Protoporphyrin in the cytosol. 3.0 mqn8_c + pppg9_c → 3.0 mql8_c + ppp9_c, encoded by EKF86222.
- ATP + Adenosyl-cobyric acid + 1-Aminopropan-2-ol → H+ + Phosphate + Adenosyl cobinamide + ADP in the cytosol. appl_c + atp_c + adcobhex_c → adocbi_c + adp_c + h_c + pi_c (EC 6.3.1.10), encoded by EKF86919.
- ATP + Adenosyl-cobyric acid + D-1-Aminopropan-2-ol O-phosphate → H+ + Phosphate + Adenosyl cobinamide phosphate + ADP in the cytosol. atp_c + adcobhex_c + applp_c → adocbip_c + adp_c + h_c + pi_c (EC 6.3.1.10), encoded by EKF86919.